Glutamate metabolism in Neisseria meningitidis 2842STDY5881431
Subsystem of AGORA2 Neisseria meningitidis 2842STDY5881431, a genome-scale metabolic model of Neisseria meningitidis 2842STDY5881431, version 2.01. It holds 6 reactions and 5 genes.
Reactions are grouped by the subsystem they have in other AGORA2 strains.

1. glutamate racemase (GLUR), EC 5.1.1.3
   D-Glutamate ⇌ L-glutamate  (cytoplasm)
   Genes: A1S89_RS09645
   MetaNetX MNXR31606

2. Glutamine Synthetase (GLNS), EC 6.3.1.2
   ATP + L-glutamate + Ammonium → ADP + L-glutamine + H+ + phosphate  (cytoplasm)
   Genes: A1S89_RS04900
   Rhea 16172; KEGG R00253; MetaNetX MNXR100024

3. glutamate dehydrogenase (NAD) (GLUDxi), EC 1.4.1.4
   L-glutamate + H2O + NAD+ → 2-Oxoglutarate + H+ + NADH + Ammonium  (cytoplasm)
   Genes: A1S89_RS08035
   MetaNetX MNXR82979

4. glutamate dehydrogenase (NADP) (GLUDy), EC 1.4.1.4
   L-glutamate + H2O + NADP+ ⇌ 2-Oxoglutarate + H+ + NADPH + Ammonium  (cytoplasm)
   Genes: A1S89_RS06230
   MetaNetX MNXR82980

5. 1-pyrroline-5-carboxylate dehydrogenase (P5CD), EC 1.5.1.12
   1-Pyrroline-5-carboxylate + 2 H2O + NAD+ → L-glutamate + H+ + NADH  (cytoplasm)
   Genes: A1S89_RS05400
   MetaNetX MNXR69619

6. 1-pyrroline-5-carboxylate dehydrogenase (PUTA3), EC 1.5.1.12
   L-Glutamate 5-semialdehyde + H2O + NAD+ → L-glutamate + 2 H+ + NADH  (cytoplasm)
   Genes: A1S89_RS05400
   MetaNetX MNXR32297